aerobic respiration II (cytochrome c) (yeast) in an organism or community that the file does not name
Subsystem of bin1 (pavan-kumar-s/community_modelling), a genome-scale metabolic model of an organism or community that the file does not name. It holds 8 reactions and 23 genes.

1. Ferrocytochrome-c:oxygen oxidoreductase (rxn00058_c0), EC 1.9.3.1
   4 H+ + O2 + 4 Cytochrome c2+ → 2 H2O + 4 Cytochrome c3+  (cytosol)
   Genes: NODE_3_184457_182469

2. NADH:ubiquinone oxidoreductase (rxn06108_c0), EC 1.6.5.9
   H+ + NADH + Q → NAD + QH2  (cytosol)
   Genes: (NODE_1_84730_86532 or NODE_1_83326_83865 or NODE_1_86745_88271 or NODE_1_83880_84431 or NODE_1_74708_75841) and NODE_1_88281_89735 and (NODE_1_78241_79575 or NODE_2_129261_127510) and NODE_1_75945_77738 and NODE_1_77744_78241 and NODE_1_79611_82331 and NODE_1_82334_83308 and (NODE_1_1244575_1246980 or NODE_12_179524_181959 or NODE_22_87741_86440 or NODE_3_335551_336852) and NODE_2_126516_124813

3. fumarate reductase (rxn08527_c0), EC 1.3.5.1
   Fumarate + Menaquinol 8 → Succinate + Menaquinone 8  (cytosol)
   Genes: (NODE_3_500355_501068 or NODE_3_498573_500336 or NODE_7_152855_151212) and NODE_7_150429_150037

4. fumarate reductase complex (i.e. FRD, involved in anaerobic respiration, repressed in aerobic respiration) (rxn09272_c0), EC 1.3.5.1
   Succinate + Ubiquinone-8 → Fumarate + Ubiquinol-8  (cytosol)
   Genes: NODE_3_500355_501068 or NODE_3_498573_500336 or NODE_7_152861_151215

5. fumarate reductase (rxn08528_c0), EC 1.3.5.1
   Fumarate + 2-Demethylmenaquinol 8 → Succinate + 2-Demethylmenaquinone 8  (cytosol)
   Genes: (NODE_3_500355_501068 or NODE_3_498573_500336 or NODE_7_152855_151212) and NODE_7_150429_150037

6. Succinic dehydrogenase (rxn09417_c0), EC 1.3.5.1
   Succinate + Ubiquinone-6 → Fumarate + Ubiquinol-6  (cytosol)
   Genes: NODE_3_500355_501068 or NODE_3_498573_500336 or NODE_7_152861_151215

7. succinate dehydrogenase (menaquinol 7:0 proton) (rxn13706_c0), EC 1.3.5.1
   Fumarate [cytosol] + mql7 [extracellular space] ⇌ Succinate [cytosol] + Menaquinone 7 [extracellular space]
   Genes: (NODE_3_500355_501068 or NODE_3_498573_500336 or NODE_7_152855_151212) and NODE_7_150429_150037

8. succinate dehydrogenase (methylmenaquinol 7: 0proton) (rxn13707_c0), EC 1.3.5.1
   Fumarate [cytosol] + methymenaquinol 7 [extracellular space] → Succinate [cytosol] + methylmenaquinone 7 [extracellular space]
   Genes: (NODE_3_500355_501068 or NODE_3_498573_500336 or NODE_7_152855_151212) and NODE_7_150429_150037

Genes: NODE_3_184457_182469, NODE_1_84730_86532, NODE_1_83326_83865, NODE_1_86745_88271, NODE_1_83880_84431, NODE_1_74708_75841, NODE_1_88281_89735, NODE_1_78241_79575, NODE_2_129261_127510, NODE_1_75945_77738, NODE_1_77744_78241, NODE_1_79611_82331, NODE_1_82334_83308, NODE_1_1244575_1246980, NODE_12_179524_181959, NODE_22_87741_86440, NODE_3_335551_336852, NODE_2_126516_124813, NODE_3_500355_501068, NODE_3_498573_500336, NODE_7_152855_151212, NODE_7_150429_150037, NODE_7_152861_151215